One subsystem of EMBL GEMs Oceanobacillus caeni HM6, a genome-scale metabolic model of Oceanobacillus caeni HM6: 6 reactions and 3 genes.
The model file names no subsystems; reactions are grouped by the subsystem or pathway that their identifiers have in BiGG, VMH, KEGG or MetaCyc, so a group may be only a fragment of its pathway.

- L-Lysine + O2 → CO2 + H+ + H2O + 5-Aminopentanamide in the cytosol. Lysine oxygenase (EC 1.13.12.2), no gene assigned.
- H2O + 5-Aminopentanamide → 5-Aminopentanoate + Ammonia in the cytosol. APENTAMAH (EC 3.5.1.30), no gene assigned.
- 2-Oxoglutarate + 5-Aminopentanoate ⇌ L-Glutamate + 5-Oxopentanoate in the cytosol. 5-aminopentanoate:2-oxoglutarate aminotransferase (EC 2.6.1.48), encoded by WP_060667849.1.
- H2O + NAD+ + 5-Oxopentanoate → 2 H+ + NADH + Glutarate in the cytosol. Glutarate-semialdehyde:NAD+ oxidoreductase (EC 1.2.1.20), encoded by WP_047183640.1 or WP_060668540.1.
- ATP + CoA + Glutarate → ADP + Phosphate + Glutaryl-CoA in the cytosol. Glutaryl-CoA synthetase (EC 6.2.1.6), no gene assigned.
- FAD + H+ + Glutaryl-CoA → Crotonoyl-CoA + CO2 + FADH2 in the cytosol. Glutaryl-CoA dehydrogenase (citosol) (EC 1.3.99.7), no gene assigned.

Subsystem: Lysine metabolism